Rpom_02 (C-CoMP-STC/rpom-fba), a genome-scale metabolic model of an organism or community that the file does not name: subsystems with one or two reactions (part 1 of 3)
The model file names no subsystems; reactions are grouped by the subsystem or pathway that their identifiers have in BiGG, VMH, KEGG or MetaCyc, so a group may be only a fragment of its pathway.

glycerol-3-phosphate shuttle
- glycerone phosphate + NADH + H+ → sn-glycerol 3-phosphate + NAD+ in the cytosol. sn-Glycerol-3-phosphate:NAD+ 2-oxidoreductase (EC 1.1.1.8), no gene assigned.

gamma-butyrobetaine degradation
- 2-oxoglutarate + gamma-butyrobetaine + oxygen → CO2 + L-carnitine + succinate in the cytosol. 4-Trimethylammoniobutanoate,2-oxoglutarate:oxygen oxidoreductase (EC 1.14.11.1), no gene assigned.

2,4-dinitrotoluene degradation
- CoA + methylmalonate semialdehyde + NAD+ + H2O ⇌ hydrogencarbonate + NADH + propanoyl-CoA + H+ in the cytosol. 2-methyl-3-oxopropanoate:NAD+ 3-oxidoreductase (CoA-propanoylating) (EC 1.2.1.27), no gene assigned.

folate transformations I
- a 5,10-methylenetetrahydrofolate + NAD+ → a 5,10-methenyltetrahydrofolate + NADH in the cytosol. 5,10-methylenetetrahydrofolate:NAD+ oxidoreductase (EC 1.5.1.15), no gene assigned.

L-lysine biosynthesis IV
- NAD+ + L-saccharopine + H2O ⇌ 2-oxoglutarate + L-lysine + NADH + H+ in the cytosol. N6-(L-1,3-Dicarboxypropyl)-L-lysine:NAD+ oxidoreductase (EC 1.5.1.7), no gene assigned.

L-lysine degradation XI (mammalian)
- NAD+ + L-saccharopine + H2O ⇌ (S)-2-amino-6-oxohexanoate + L-glutamate + NADH + H+ in the cytosol. N6-(L-1,3-Dicarboxypropyl)-L-lysine:NAD+ oxidoreductase (EC 1.5.1.9), no gene assigned.

superpathway of L-methionine biosynthesis (by sulfhydrylation)
- 3'-phosphoadenylyl-sulfate + a reduced thioredoxin → adenosine 3',5'-bisphosphate + an oxidized thioredoxin + 2 H+ + sulfite in the cytosol. 1.8.4.8-RXN (EC 1.8.4.8), no gene assigned.
- 3 NADPH + 5 H+ + sulfite → hydrogen sulfide + 3 NADP+ + 3 H2O in the cytosol. hydrogen-sulfide:NADP+ oxidoreductase (EC 1.8.1.2), no gene assigned.

2-methylcitrate cycle I
- (2S,3S)-2-methylcitrate → cis-2-methylaconitate + H2O in the cytosol. (2S,3S)-2-hydroxybutane-1,2,3-tricarboxylate hydro-lyase [(Z)-but-2-ene-1,2,3-tricarboxylate-forming] (EC 4.2.1.79), no gene assigned.

ubiquinol-9 biosynthesis (prokaryotic)
- 3-demethylubiquinol-9 + S-adenosyl-L-methionine → S-adenosyl-L-homocysteine + ubiquinol-9 + H+ in the cytosol. 2-octaprenyl-3-methyl-5-hydroxy-6-methoxy-1,4-benzoquinone methyltransferase (EC 2.1.1.64), no gene assigned.

bile acid biosynthesis, neutral pathway
- CoA + 3alpha,7alpha,12alpha-trihydroxy-24-oxo-5-beta-cholestanoyl CoA ⇌ choloyl-CoA + propanoyl-CoA in the cytosol. Propanoyl-CoA:acetyl-CoA C-acyltransferase (EC 2.3.1.176), no gene assigned.
- CoA + 3alpha,7alpha-dihydroxy-24-oxo-5beta-cholestanoyl CoA ⇌ chenodeoxycholoyl-CoA + propanoyl-CoA in the cytosol. RXN-9850 (EC 2.3.1.176), no gene assigned.

superpathway of carotenoid biosynthesis in plants
- 2 geranylgeranyl diphosphate ⇌ prephytoene diphosphate + diphosphate in the cytosol. Geranylgeranyl-diphosphate:geranylgeranyl-diphosphate, no gene assigned.
- prephytoene diphosphate ⇌ 15-cis-phytoene + diphosphate in the cytosol. prephytoene diphosphate:geranylgeranyl-diphosphate, no gene assigned.

L-selenocysteine biosynthesis II (archaea and eukaryotes)
- ATP + selenide + H2O ⇌ AMP + phosphate + selenophosphate in the cytosol. ATP:selenide, water phosphotransferase (EC 2.7.9.3), no gene assigned.

trans-4-hydroxy-L-proline degradation II
- 2,5-dioxopentanoate + NADP+ + H2O → 2-oxoglutarate + NADPH + 2 H+ in the cytosol. 2,5-dioxopentanoate:NADP+ 5-oxidoreductase (EC 1.2.1.26), no gene assigned.

superpathway of cytosolic glycolysis (plants), pyruvate dehydrogenase and TCA cycle
- 2-oxoglutarate + CoA + NAD+ → CO2 + NADH + succinyl-CoA in the cytosol. 2-Oxogluterate dehydrogenase, no gene assigned.

acetyl-CoA fermentation to butanoate II
- (3R)-3-hydroxybutanoyl-CoA ⇌ crotonyl-CoA + H2O in the cytosol. rxn03874 (EC 4.2.1.55), no gene assigned.
- (3R)-3-hydroxybutanoyl-CoA + NADP+ ⇌ acetoacetyl-CoA + NADPH + H+ in the cytosol. (S)-3-Hydroxybutanoyl-CoA:NADP+ oxidoreductase (EC 1.1.1.36), no gene assigned.

m-cresol degradation
- 3-hydroxybenzoate + NADH + oxygen + H+ → gentisate + NAD+ + H2O in the cytosol. 3-hydroxybenzoate,NADH:oxygen oxidoreductase (6-hydroxylating) (EC 1.14.13.24), no gene assigned.

ketogenesis
- (R)-3-hydroxybutanoate + NAD+ ⇌ acetoacetate + NADH + H+ in the cytosol. (R)-3-Hydroxybutanoate:NAD+ oxidoreductase (EC 1.1.1.30), no gene assigned.

Benzoate degradation
- acetoacetyl-CoA + NADPH + H+ → NADP+ + (S)-3-hydroxybutanoyl-CoA in the cytosol. (S)-3-Hydroxybutanoyl-CoA:NADP+ oxidoreductase (EC 1.1.1.157), no gene assigned.
- 3-hydroxy-cis,cis-muconate ⇌ 2-maleylacetate in the cytosol. rxn02746, no gene assigned.

3-oxoadipate degradation
- 3-oxoadipate + succinyl-CoA → 3-oxoadipyl-CoA + succinate in the cytosol. Succinyl-CoA:3-oxoadipate CoA-transferase (EC 2.8.3.6), no gene assigned.

4-chlorobenzoate degradation
- 4-hydroxybenzoyl-CoA + H2O → 4-Hydroxybenzoate + CoA + H+ in the cytosol. 4-Hydroxybenzoyl-CoA hydrolase (EC 3.1.2.23), no gene assigned.

nicotinate degradation III
- 6-oxo-1,4,5,6-tetrahydronicotinate + 2 H2O ⇌ ammonium + (S)-2-formylglutarate in the cytosol. 6-oxo-1,4,5,6-tetrahydronicotinate amidohydrolase (EC 3.5.2.18), no gene assigned.

arsenate detoxification II (glutaredoxin)
- ATP [cytosol] + arsenite [cytosol] + H2O [cytosol] → ADP [cytosol] + arsenite [periplasm] + H+ [cytosol] + phosphate [cytosol]. arsenite efflux via ATP hydrolysis (periplasm) (EC 3.6.3.16), no gene assigned.

4-hydroxymandelate degradation
- 4-Hydroxybenzoate + NADPH + oxygen + H+ → protocatechuate + NADP+ + H2O in the cytosol. 4-hydroxybenzoate,NADH:oxygen oxidoreductase (3-hydroxylating) (EC 1.14.13.2), no gene assigned.
- (S)-4-hydroxymandelate ⇌ (R)-4-hydroxymandelate in the cytosol. (S)-4-Hydroxymandelate racemase (EC 5.1.2.2), no gene assigned.

vitamin E biosynthesis (tocopherols)
- oxygen + 3-(4-hydroxyphenyl)pyruvate → CO2 + homogentisate in the cytosol. 4-Hydroxyphenylpyruvate:oxygen oxidoreductase (EC 1.13.11.27), no gene assigned.

Propanoate metabolism
- 1-aminocyclopropane-1-carboxylate + H2O → 2-oxobutanoate + ammonium in the cytosol. 1-Aminocyclopropane-1-carboxylate endolyase (deaminating) (EC 3.5.99.7), no gene assigned.
- glycerone phosphate → methylglyoxal + phosphate in the cytosol. Glycerone-phosphate phospho-lyase (EC 4.2.3.3), no gene assigned.

D-galacturonate degradation II
- 5-dehydro-4-deoxy-D-glucarate + H+ → CO2 + 2,5-dioxopentanoate + H2O in the cytosol. 5-Dehydro-4-deoxy-D-glucarate hydro-lyase (decarboxylating) (EC 4.2.1.41), no gene assigned.

sulfolactate degradation III
- L-cysteate + H2O → ammonium + H+ + pyruvate + sulfite in the cytosol. L-cysteate bisulfite-lyase (deaminating) (EC 4.4.1.25), no gene assigned.
- 2-oxoglutarate + L-cysteate ⇌ 3-sulfopyruvate + L-glutamate in the cytosol. L-Cysteate:2-oxoglutarate aminotransferase (EC 2.6.1.1), no gene assigned.

trans-4-hydroxy-L-proline degradation I
- 4-hydroxy-2-oxoglutarate ⇌ glyoxylate + pyruvate in the cytosol. 4-Hydroxy-2-oxoglutarate glyoxylate-lyase (EC 4.1.3.16), no gene assigned.

tetrapyrrole biosynthesis II (from glycine)
- glycine + H+ + succinyl-CoA → 5-aminolevulinate + CO2 + CoA in the cytosol. Succinyl-CoA:glycine C-succinyl-transferase(decarboxylating) (EC 2.3.1.37), no gene assigned.

S-methyl-5'-thioadenosine degradation II
- S-methyl-5'-thioadenosine + phosphate → adenine + S-(methyl-5-thio-alpha-D-ribose 1-phosphate in the cytosol. 5'-Methylthioadenosine:orthophosphate (EC 2.4.2.28), no gene assigned.

gamma-glutamyl cycle
- 5-oxo-L-proline + ATP + 2 H2O ⇌ ADP + L-glutamate + H+ + phosphate in the cytosol. 5-Oxoproline amidohydrolase (ATP-hydrolysing) (EC 3.5.2.9), no gene assigned.

cyclohexanol degradation
- 6-oxohexanoate + NADP+ + H2O → adipate + NADPH + 2 H+ in the cytosol. 6-Oxohexanoate:NADP oxidoreductase (EC 1.2.1.63), no gene assigned.

Cell Envelope Biosynthesis
- POLYMER-INST-CIS-DELTA3-ENOYL-COA-C12-H24 + H2O ⇌ CoA + H+ + palmitoleate in the cytosol. Fatty-acid-CoA thioesterase (hexadecenoate), no gene assigned.
- a soluble [acyl-carrier protein] + ATP + palmitoleate ⇌ AMP + diphosphate + Cis-hexadec-9-enoyl-[acyl-carrier protein] (n-C16:1) in the cytosol. Acyl-[acyl-carrier-protein] synthetase  (n-C16:1), no gene assigned.

ethanol degradation I
- ethanol + NAD+ ⇌ acetaldehyde + NADH + H+ in the cytosol. Ethanol:NAD+ oxidoreductase (EC 1.1.1.1), no gene assigned.
- acetaldehyde + CoA + NAD+ ⇌ acetyl-CoA + NADH + H+ in the cytosol. acetaldehyde:NAD+ oxidoreductase (CoA-acetylating) (EC 1.2.1.10), no gene assigned.

acetone degradation I (to methylglyoxal)
- acetoacetate + H+ ⇌ acetone + CO2 in the cytosol. Acetoacetate carboxy-lyase (EC 4.1.1.4), no gene assigned.

acetoacetate degradation (to acetyl CoA)
- 2 acetyl-CoA ⇌ acetoacetyl-CoA + CoA in the cytosol. Acetyl-CoA:acetyl-CoA C-acetyltransferase (EC 2.3.1.9), no gene assigned.

jadomycin biosynthesis
- acetyl-CoA + ATP + hydrogencarbonate → ADP + malonyl-CoA + H+ + phosphate in the cytosol. Acetyl-CoA:carbon-dioxide ligase (ADP-forming) (EC 6.4.1.2), no gene assigned.

L-methionine biosynthesis III
- acetyl-CoA + L-homoserine → CoA + O-acetyl-L-homoserine in the cytosol. Acetyl-CoA:L-homoserine O-acetyltransferase (EC 2.3.1.31), no gene assigned.
- O-acetyl-L-homoserine + hydrogen sulfide → acetate + L-homocysteine + H+ in the cytosol. O-Acetyl-L-homoserine acetate-lyase (adding methanethiol) (EC 2.5.1.49), no gene assigned.

Arginine and proline metabolism
- N-acetylputrescine + H2O ⇌ acetate + putrescine in the cytosol. N-Acetylputrescine acetylhydrolase (EC 3.5.1.62), no gene assigned.
- carbamoyl phosphate + L-ornithine ⇌ L-citrulline + H+ + phosphate in the cytosol. Carbamoyl-phosphate:L-ornithine carbamoyltransferase, no gene assigned.

L-cysteine biosynthesis I
- acetyl-CoA + L-serine → O-acetyl-L-serine + CoA in the cytosol. serine O-acetyltransferase (EC 2.3.1.30), no gene assigned.
- O-acetyl-L-serine + hydrogen sulfide → acetate + L-cysteine + H+ in the cytosol. O3-Acetyl-L-serine acetate-lyase (adding hydrogen sulfide) (EC 2.5.1.47), no gene assigned.

adenine salvage
- adenine + H+ + H2O → ammonium + hypoxanthine in the cytosol. Adenine aminohydrolase (EC 3.5.4.2), no gene assigned.

adenine and adenosine salvage VI
- adenosine + ATP → ADP + AMP + H+ in the cytosol. ATP:adenosine 5'-phosphotransferase (EC 2.7.1.20), no gene assigned.

L-methionine degradation I (to L-homocysteine)
- S-adenosyl-L-homocysteine + H2O → adenosine + L-homocysteine in the cytosol. S-Adenosyl-L-homocysteine hydrolase (EC 3.3.1.1), no gene assigned.

S-adenosyl-L-methionine cycle I
- S-adenosyl-L-homocysteine + H2O → adenine + S-ribosyl-L-homocysteine in the cytosol. S-Adenosyl-L-homocysteine homocysteinylribohydrolase (EC 3.2.2.9), no gene assigned.
- S-ribosyl-L-homocysteine → autoinducer 2 + L-homocysteine in the cytosol. S-(5-deoxy-D-ribos-5-yl)-L-homocysteine homocysteine-lyase (EC 4.4.1.21), no gene assigned.

adenine and adenosine salvage I
- adenosine + phosphate ⇌ adenine + alpha-D-ribose-1-phosphate in the cytosol. Adenosine:orthophosphate ribosyltransferase (EC 2.4.2.1), no gene assigned.
- adenine + 5-phospho-alpha-D-ribose 1-diphosphate → AMP + diphosphate in the cytosol. AMP:pyrophosphate phosphoribosyltransferase (EC 2.4.2.7), no gene assigned.

sulfate activation for sulfonation
- adenosine 5'-phosphosulfate + ATP → ADP + 3'-phosphoadenylyl-sulfate + H+ in the cytosol. ATP:adenylylsulfate 3'-phosphotransferase (EC 2.7.1.25), no gene assigned.

inosine-5'-phosphate biosynthesis II
- 5-amino-1-(5-phospho-D-ribosyl)imidazole-4-carboxylate + 2 H+ ⇌ 5-amino-1-(5-phospho-beta-D-ribosyl)imidazole + CO2 in the cytosol. 1-(5-Phospho-D-ribosyl)-5-amino-4-imidazolecarboxylate carboxy-lyase (EC 4.1.1.21), no gene assigned.

superpathway of L-threonine metabolism
- acetyl-CoA + glycine ⇌ L-2-amino-3-oxobutanoate + CoA in the cytosol. Succinyl-CoA:glycine C-succinyl-transferase(decarboxylating) (EC 2.3.1.29), no gene assigned.

L-alanine degradation IV
- L-alanine + NAD+ + H2O → ammonium + NADH + H+ + pyruvate in the cytosol. L-Alanine:NAD+ oxidoreductase (deaminating) (EC 1.4.1.1), no gene assigned.

L-alanine degradation I
- L-alanine → D-alanine in the cytosol. L-Alanine racemase (EC 5.1.1.1), no gene assigned.

trehalose degradation VI (periplasmic)
- alpha-D-glucopyranose ⇌ beta-D-glucopyranose in the cytosol. alpha-D-Glucose 1-epimerase (EC 5.1.3.3), no gene assigned.

anthranilate degradation III (anaerobic)
- anthranilate + ATP + CoA → anthraniloyl-CoA + AMP + diphosphate in the cytosol. Anthranilate:CoA ligase (AMP-forming) (EC 6.2.1.32), no gene assigned.

adenosine nucleotides degradation III
- AMP + H2O → adenine + D-ribofuranose 5-phosphate in the cytosol. AMP phosphoribohydrolase (EC 3.2.2.4), no gene assigned.

L-arginine degradation VII (arginase 3 pathway)
- L-arginine + H2O → L-ornithine + urea in the cytosol. L-Arginine amidinohydrolase (EC 3.5.3.1), no gene assigned.
- L-ornithine → ammonium + L-proline in the cytosol. L-Ornithine ammonia-lyase(cyclizing) (EC 4.3.1.12), no gene assigned.

superpathway of L-asparagine biosynthesis
- ATP + L-glutamine + L-aspartate + H2O → AMP + L-asparagine + L-glutamate + diphosphate + H+ in the cytosol. L-aspartate:L-glutamine amido-ligase (AMP-forming), no gene assigned.

L-asparagine degradation III (mammalian)
- 2-oxoglutarate + L-aspartate ⇌ L-glutamate + oxaloacetate in the cytosol. L-Aspartate:2-oxoglutarate aminotransferase (EC 2.6.1.1), no gene assigned.

superpathway of L-aspartate and L-asparagine biosynthesis
- L-aspartate ⇌ ammonium + fumarate in the cytosol. L-Aspartate ammonia-lyase (EC 4.3.1.1), no gene assigned.

Alanine, aspartate and glutamate metabolism
- L-aspartate → D-aspartate in the cytosol. L-Aspartate racemase (EC 5.1.1.13), no gene assigned.
- (S)-1-pyrroline-5-carboxylate + NAD+ + 2 H2O → L-glutamate + NADH + H+ in the cytosol. L-1-Pyrroline-5-carboxylate:NAD+ oxidoreductase, no gene assigned.

Biomass and maintenance functions
- ATP + H2O → ADP + H+ + phosphate in the cytosol. ATP maintenance requirement (EC 3.6.1.15, 3.6.1.3, 3.6.1.5), no gene assigned.

ATP biosynthesis
- ATP [cytosol] + 3 H+ [cytosol] + H2O [cytosol] ⇌ ADP [cytosol] + 4 H+ [periplasm] + phosphate [cytosol]. ATP synthase (four protons for one ATP) (periplasm) (EC 3.6.3.14), no gene assigned.

glycine betaine biosynthesis I (Gram-negative bacteria)
- choline + NAD+ ⇌ betaine aldehyde + NADH + H+ in the cytosol. Choline dehydrogenase (EC 1.1.99.1), no gene assigned.
- betaine aldehyde + NAD+ + H2O → glycine betaine + NADH + 2 H+ in the cytosol. p-cumic alcohol:NAD+ oxidoreductase (EC 1.2.1.8), no gene assigned.

3-hydroxypropanoate cycle
- ATP + hydrogencarbonate + a [biotin carboxyl-carrier-protein dimer]-N6-biotinyl-L-lysine → ADP + H+ + phosphate + a [carboxyl-carrier protein dimer]-N6-carboxybiotinyl-L-lysine in the cytosol. biotin carboxylase (EC 6.3.4.14), no gene assigned.
- acryloyl-CoA + NADPH + H+ → NADP+ + propanoyl-CoA in the cytosol. rxn00668 (EC 1.3.1.84), no gene assigned.

2-hydroxybiphenyl degradation
- biphenyl-2,3-diol + oxygen → 2-hydroxy-6-oxo-6-phenylhexa-2,4-dienoate + H+ in the cytosol. 2,3-dihydroxybiphenyl dioxygenase (EC 1.13.11.39), no gene assigned.
- 2-hydroxy-6-oxo-6-phenylhexa-2,4-dienoate → 2,6-dioxo-6-phenylhexa-3-enoate in the cytosol. RXN-13319, no gene assigned.

L-alanine biosynthesis I
- 3-methyl-2-oxobutanoate + L-glutamate → 2-oxoglutarate + L-valine in the cytosol. L-Valine:2-oxoglutarate aminotransferase (EC 2.6.1.42), no gene assigned.

Nitrogen metabolism
- carbonic acid ⇌ CO2 + H2O in the cytosol. Carbonic acid hydro-lyase (EC 4.2.1.1), no gene assigned.

superoxide radicals degradation
- 2 hydrogen peroxide → oxygen + 2 H2O in the cytosol. hydrogen-peroxide:hydrogen-peroxide oxidoreductase (EC 1.11.1.21, 1.11.1.6), no gene assigned.
- 2 H+ + 2 superoxide → hydrogen peroxide + oxygen in the cytosol. Superoxide:superoxide oxidoreductase (EC 1.15.1.1), no gene assigned.

superpathway of pyrimidine ribonucleosides salvage
- ATP + CMP ⇌ ADP + CDP in the cytosol. ATP:CMP phosphotransferase (EC 2.7.4.14, 2.7.4.25), no gene assigned.
- ATP + CDP → ADP + CTP in the cytosol. ATP:nucleoside-diphosphate phosphatransferase (EC 2.7.4.6), no gene assigned.

choline-O-sulfate degradation
- choline sulfate + H2O → choline + H+ + sulfate in the cytosol. Choline sulfate sulfohydrolase (EC 3.1.6.6), no gene assigned.

L-glutamate degradation VII (to butanoate)
- (S)-citramalate ⇌ acetate + pyruvate in the cytosol. (3S)-citramalate pyruvate-lyase (EC 4.1.3.22), no gene assigned.

pyrimidine nucleobases salvage II
- cytosine + H+ + H2O → ammonium + uracil in the cytosol. Cytosine aminohydrolase (EC 3.5.4.1), no gene assigned.

pyrimidine ribonucleosides salvage II
- cytidine + H+ + H2O → ammonium + uridine in the cytosol. Cytidine aminohydrolase (EC 3.5.4.5), no gene assigned.

D-Alanine metabolism
- 2-oxoglutarate + D-alanine ⇌ D-glutamate + pyruvate in the cytosol. D-Alanine:2-oxoglutarate aminotransferase (EC 2.6.1.21), no gene assigned.

2'-deoxy-alpha-D-ribose 1-phosphate degradation
- 2-deoxy-alpha-D-ribose 1-phosphate → 2-deoxy-D-ribose 5-phosphate in the cytosol. D-deoxyribose 1,5-phosphomutase (EC 5.4.2.7), no gene assigned.
- 2-deoxy-D-ribose 5-phosphate → acetaldehyde + D-glyceraldehyde 3-phosphate in the cytosol. 2-deoxy-D-ribose-5-phosphate acetaldehyde-lyase (EC 4.1.2.4), no gene assigned.

pyrimidine deoxyribonucleotides de novo biosynthesis II
- dCTP + H+ + H2O → ammonium + dUTP in the cytosol. dCTP aminohydrolase (EC 3.5.4.13), no gene assigned.

pyrimidine deoxyribonucleotides dephosphorylation
- dCTP + H2O → dCMP + diphosphate + H+ in the cytosol. dCTP nucleotidohydrolase (EC 3.6.1.12, 3.6.1.65, 3.6.1.9), no gene assigned.
- 5-hydroxy-CTP + H2O → 5-hydroxy-CMP + diphosphate + H+ in the cytosol. RXN-14188 (EC 3.6.1.-), no gene assigned.

D-galactonate degradation
- 2-dehydro-3-deoxy-D-galactonate + ATP ⇌ ADP + 2-dehydro-3-deoxy-D-galactonate 6-phosphate + H+ in the cytosol. ATP:2-dehydro-3-deoxy-galactonokinase (EC 2.7.1.178), no gene assigned.

glycine betaine degradation I
- N,N-dimethylglycine + an oxidized electron-transfer flavoprotein + H+ + a tetrahydrofolate → a reduced electron-transfer flavoprotein + a 5,10-methylenetetrahydrofolate + sarcosine in the cytosol. N,N-dimethylglycine oxidase (EC 1.5.8.4), no gene assigned.
- L-serine → 2-aminoprop-2-enoate + H2O in the cytosol. L-Serine hydro-lyase (deaminating), no gene assigned.

dimethylsulfoniopropanoate degradation I (cleavage)
- dimethylsulfoniopropanoate → acrylate + dimethyl sulfide + H+ in the cytosol. S,S-Dimethyl-beta-propiothetin dimethyl-sulfide-lyase (EC 4.4.1.3), no gene assigned.

L-alanine degradation II (to D-lactate)
- NADH + H+ + pyruvate → (R)-lactate + NAD+ in the cytosol. (R)-Lactate:NAD+ oxidoreductase (EC 1.1.1.28), no gene assigned.
- L-glutamate + NAD+ + H2O → 2-oxoglutarate + ammonium + NADH + H+ in the cytosol. L-Glutamate:NAD+ oxidoreductase (deaminating) (EC 1.4.1.2), no gene assigned.

pyrimidine deoxyribonucleosides salvage
- ATP + 2'-deoxyuridine → ADP + dUMP + H+ in the cytosol. ATP:deoxyuridine 5'-phosphotransferase (EC 2.7.1.145, 2.7.1.21), no gene assigned.
- ATP + thymidine → ADP + H+ + dTMP in the cytosol. ATP:thymidine 5'-phosphotransferase (EC 2.7.1.145, 2.7.1.21), no gene assigned.

geranylgeranyl diphosphate biosynthesis
- isopentenyl diphosphate + (2E,6E)-farnesyl diphosphate → geranylgeranyl diphosphate + diphosphate in the cytosol. trans,trans-Farnesyl-diphosphate:isopentenyl-diphosphate (EC 2.5.1.29), no gene assigned.

Inorganic Ion Transport and Metabolism
- Fe2+ [periplasm] ⇌ Fe2+ [cytosol]. Iron (+2) transport in via permease (no H+), no gene assigned.
- oxygen [periplasm] ⇌ oxygen [cytosol]. O2 transport via diffusion (periplasm), no gene assigned.

L-histidine degradation II
- N-formimino-L-glutamate + H2O → ammonium + N-formyl-L-glutamate in the cytosol. N-formimidoyl-L-glutamate iminohydrolase (EC 3.5.3.13), no gene assigned.
- N-formyl-L-glutamate + H2O → formate + L-glutamate in the cytosol. N-formyl-L-glutamate amidohydrolase (EC 3.5.1.68), no gene assigned.

heterolactic fermentation
- ATP + beta-D-fructofuranose → ADP + beta-D-fructofuranose 6-phosphate + H+ in the cytosol. ATP:D-fructose 6-phosphotransferase (EC 2.7.1.4), no gene assigned.

superpathway of fucose and rhamnose degradation
- L-fuculose 1-phosphate ⇌ glycerone phosphate + (S)-lactaldehyde in the cytosol. L-Fuculose-1-phosphate lactaldehyde-lyase (EC 4.1.2.17), no gene assigned.

superpathway of 4-aminobutanoate degradation
- 2-oxoglutarate + 4-aminobutanoate → L-glutamate + succinate semialdehyde in the cytosol. 4-Aminobutanoate:2-oxoglutarate aminotransferase (EC 2.6.1.19), no gene assigned.
- NAD+ + succinate semialdehyde + H2O → NADH + 2 H+ + succinate in the cytosol. Succinate-semialdehyde:NAD+ oxidoreductase (EC 1.2.1.24), no gene assigned.

D-galactarate degradation I
- D-galactarate → 5-dehydro-4-deoxy-D-glucarate + H2O in the cytosol. D-galactarate hydro-lyase (EC 4.2.1.42), no gene assigned.

superpathway of tetrahydrofolate biosynthesis and salvage
- N1-(5-phospho-beta-D-ribosyl)glycinamide + a 10-formyltetrahydrofolate → N2-formyl-N1-(5-phospho-beta-D-ribosyl)glycinamide + H+ + a tetrahydrofolate in the cytosol. 10-Formyltetrahydrofolate:5'-phosphoribosylglycinamide (EC 2.1.2.2), no gene assigned.

alginate biosynthesis I (algal)
- GDP-alpha-D-mannose + 2 NAD+ + H2O ⇌ GDP-alpha-D-mannuronate + 2 NADH + 3 H+ in the cytosol. GDP-D-mannose:NAD+ 6-oxidoreductase (EC 1.1.1.132), no gene assigned.

3-phenylpropanoate degradation
- gentisate + oxygen → 3-maleylpyruvate + H+ in the cytosol. Gentisate:oxygen 1,2-oxidoreductase (decyclizing) (EC 1.13.11.4), no gene assigned.

D-gluconate degradation
- ATP + D-gluconate → ADP + D-gluconate 6-phosphate + H+ in the cytosol. ATP:D-Gluconate 6-phosphotransferase (EC 2.7.1.12), no gene assigned.

glucose degradation (oxidative)
- D-glucono-1,5-lactone + H2O → D-gluconate + H+ in the cytosol. D-Glucono-1,5-lactone lactonohydrolase (EC 3.1.1.17), no gene assigned.

superpathway of N-acetylglucosamine, N-acetylmannosamine and N-acetylneuraminate degradation
- alpha-D-glucosamine 6-phosphate + H2O ⇌ ammonium + beta-D-fructofuranose 6-phosphate in the cytosol. 2-amino-2-deoxy-D-glucose-6-phosphate aminohydrolase (ketol isomerizing) (EC 3.5.99.6), no gene assigned.
- N-acetyl-D-glucosamine 6-phosphate + H2O → acetate + D-glucosamine 6-phosphate in the cytosol. N-Acetyl-D-glucosamine-6-phosphate amidohydrolase (EC 3.5.1.25), no gene assigned.

glutaryl-CoA degradation
- an oxidized electron-transfer flavoprotein + glutaryl-CoA + H+ ⇌ a reduced electron-transfer flavoprotein + (E)-glutaconyl-CoA in the cytosol. glutaryl-CoA dehydrogenase, no gene assigned.
- (E)-glutaconyl-CoA + H+ ⇌ CO2 + crotonyl-CoA in the cytosol. Glutaconyl-1-CoA carboxy-lyase (EC 4.1.1.70), no gene assigned.

L-arginine biosynthesis II (acetyl cycle)
- L-glutamate + N-acetyl-L-ornithine → N-acetyl-L-glutamate + L-ornithine in the cytosol. N2-Acetyl-L-ornithine:L-glutamate N-acetyltransferase (EC 2.3.1.35), no gene assigned.

ammonia assimilation cycle III
- 2-oxoglutarate + L-glutamine + NADPH + H+ → 2 L-glutamate + NADP+ in the cytosol. L-Glutamate:NADP+ oxidoreductase (transaminating) (EC 1.4.1.13), no gene assigned.
- ammonium + ATP + L-glutamate → ADP + L-glutamine + H+ + phosphate in the cytosol. L-Glutamate:ammonia ligase (ADP-forming) (EC 6.3.1.2), no gene assigned.

L-citrulline biosynthesis
- L-glutamine + H2O → ammonium + L-glutamate in the cytosol. L-Glutamine amidohydrolase (EC 3.5.1.2, 3.5.1.38), no gene assigned.

reactive oxygen species degradation
- 2 glutathione + hydrogen peroxide → glutathione disulfide + 2 H2O in the cytosol. Glutathione:hydrogen-peroxide oxidoreductase (EC 1.11.1.9), no gene assigned.
- Fe2+ + hydrogen peroxide → hydroxyl radical + fe3 + OH- in the cytosol. Fenton reaction, no gene assigned.

glutathione-peroxide redox reactions
- NADPH + glutathione disulfide + H+ → 2 glutathione + NADP+ in the cytosol. glutathione:NADP+ oxidoreductase (EC 1.8.1.7), no gene assigned.

glutathione biosynthesis
- ATP + L-cysteine + L-glutamate → ADP + gamma-L-glutamyl-L-cysteine + H+ + phosphate in the cytosol. L-Glutamate:L-cysteine gamma-ligase (ADP-forming) (EC 6.3.2.2), no gene assigned.
- ATP + glycine + gamma-L-glutamyl-L-cysteine → ADP + glutathione + H+ + phosphate in the cytosol. gamma-L-Glutamyl-L-cysteine:glycine ligase (ADP-forming) (EC 6.3.2.3), no gene assigned.

L-glutamate biosynthesis III
- L-glutamate + NADP+ + H2O ⇌ 2-oxoglutarate + ammonium + NADPH + H+ in the cytosol. L-Glutamate:NADP+ oxidoreductase (deaminating) (EC 1.4.1.4), no gene assigned.

L-ornithine biosynthesis II
- ATP + L-glutamate → ADP + gamma-L-glutamyl 5-phosphate in the cytosol. ATP:L-glutamate 5-phosphotransferase (EC 2.7.2.11), no gene assigned.
- gamma-L-glutamyl 5-phosphate + NADPH + H+ → L-glutamate-5-semialdehyde + NADP+ + phosphate in the cytosol. L-Glutamate-5-semialdehyde:NADP+ 5-oxidoreductase (phosphorylationg) (EC 1.2.1.41), no gene assigned.

photorespiration
- (R)-glycerate + NAD+ ⇌ NADH + hydroxypyruvate + H+ in the cytosol. D-Glycerate:NADP+ 2-oxidoreductase (EC 1.1.1.29), no gene assigned.
- 2-phosphoglycolate + H2O → glycolate + phosphate in the cytosol. 2-Phosphoglycolate phosphohydrolase (EC 3.1.3.18), no gene assigned.

glycerol degradation I
- ATP + glycerol → ADP + sn-glycerol 3-phosphate + H+ in the cytosol. ATP:glycerol 3-phosphotransferase (EC 2.7.1.30), no gene assigned.

D-arabinose degradation I
- glycolaldehyde + NAD+ + H2O → glycolate + NADH + 2 H+ in the cytosol. glycolaldehyde:NAD+ oxidoreductase, no gene assigned.

superpathway of glycol metabolism and degradation
- glycolate + NAD+ → glyoxylate + NADH + H+ in the cytosol. Glycolate dehydrogenase, no gene assigned.
- acetyl-CoA + glyoxylate + H2O → CoA + (S)-malate + H+ in the cytosol. L-Malate glyoxylate-lyase (CoA-acetylating) (EC 2.3.3.9), no gene assigned.

superpathway of methylglyoxal degradation
- glutathione + methylglyoxal → (R)-S-lactoylglutathione in the cytosol. (R)-S-Lactoylglutathione methylglyoxal-lyase (isomerizing) (EC 4.4.1.5), no gene assigned.
- (R)-S-lactoylglutathione + H2O → (R)-lactate + glutathione + H+ in the cytosol. S-(2-Hydroxyacyl)glutathione hydrolase (EC 3.1.2.6), no gene assigned.

Pyruvate metabolism
- methylglyoxal + H2O → (R)-lactate + H+ in the cytosol. glyoxalase III (EC 4.2.1.130), no gene assigned.

flavin biosynthesis III (fungi)
- GTP + 3 H2O → 2,5-diamino-6-(5-phospho-D-ribosylamino)pyrimidin-4(3H)-one + formate + diphosphate + 2 H+ in the cytosol. GTP 7,8-8,9-dihydrolase (pyrophosphate-forming) (EC 3.5.4.25), no gene assigned.